A KEGG organism pathway
Organism: Sphingobacterium sp. 21 (Prokaryotes > Bacteria > Bacteroidota > Sphingobacterium)
Derived from the reference map by orthology, which does not show that the pathway is active here.

[Reactions]
Phenylacetyl-CoA => 2-(1,2-Epoxy-1,2-dihydrophenyl)acetyl-CoA. Phenylacetyl-CoA + Oxygen + NADPH + H+ <=> 2-(1,2-Epoxy-1,2-dihydrophenyl)acetyl-CoA + H2O + NADP+ (R09838, EC 1.14.13.149). Catalysed by ring-1,2-phenylacetyl-CoA epoxidase subunit PaaE: Sph21_4119.
(3S)-3-Hydroxyadipyl-CoA => 3-Oxoadipyl-CoA. (3S)-3-Hydroxyadipyl-CoA + NAD+ <=> 3-Oxoadipyl-CoA + NADH + H+ (R06941, EC 1.1.1.157). Catalysed by 3-hydroxybutyryl-CoA dehydrogenase: Sph21_3111.
Phenylpyruvate <=> L-Phenylalanine. L-Phenylalanine + 2-Oxoglutarate <=> Phenylpyruvate + L-Glutamate (R00694, EC 2.6.1.1, 2.6.1.9). Catalysed by aspartate aminotransferase: Sph21_3216, Sph21_3987; histidinol-phosphate aminotransferase: Sph21_5144.
D-Phenylalanine => Phenylpyruvate. D-Phenylalanine + H2O + Quinone <=> Phenylpyruvate + Ammonia + Hydroquinone (R01374, EC 1.4.5.1). Catalysed by D-amino-acid dehydrogenase: Sph21_0987.
L-Phenylalanine => 2-Phenylacetamide. L-Phenylalanine + Oxygen <=> 2-Phenylacetamide + CO2 (R00698, EC 1.11.1.21). Catalysed by catalase-peroxidase: Sph21_2594.

Name of this pathway: Phenylalanine metabolism - Sphingobacterium sp. 21
KEGG pathway shg00360
Class: Metabolism > Amino acid metabolism
